Pathway: Pinene, camphor and geraniol degradation - Serratia sp. Tan611
KEGG pathway sert00907
Organism: Serratia sp. Tan611 (Prokaryotes > Bacteria > Enterobacteria > Serratia)
Projected from a reference pathway through KEGG orthologs, so not all of it need apply to this organism.
Only part of this genome's gene assignments is listed here.
Class: Metabolism > Metabolism of terpenoids and polyketides

Reactions
7-Methyl-3-oxo-6-octenoyl-CoA => 5-Methylhex-4-enoyl-CoA. 7-Methyl-3-oxo-6-octenoyl-CoA + CoA <=> 5-Methylhex-4-enoyl-CoA + Acetyl-CoA (R08091, EC 2.3.1.16). Catalysed by acetyl-CoA acyltransferase: fadA (TAN611_0229), yfcY (TAN611_3367).
(2E)-5-Methylhexa-2,4-dienoyl-CoA => 3-Hydroxy-5-methylhex-4-enoyl-CoA. (2E)-5-Methylhexa-2,4-dienoyl-CoA + H2O <=> 3-Hydroxy-5-methylhex-4-enoyl-CoA (R08093, EC 4.2.1.17). Catalysed by enoyl-CoA hydratase: paaF (TAN611_3057); 3-hydroxyacyl-CoA dehydrogenase / enoyl-CoA hydratase / 3-hydroxybutyryl-CoA epimerase: yfcX (TAN611_3366); 3-hydroxyacyl-CoA dehydrogenase / enoyl-CoA hydratase / 3-hydroxybutyryl-CoA epimerase / enoyl-CoA isomerase: fadB (TAN611_0230).
3-Hydroxy-5-methylhex-4-enoyl-CoA => 5-Methyl-3-oxo-4-hexenoyl-CoA. 3-Hydroxy-5-methylhex-4-enoyl-CoA + NAD+ <=> 5-Methyl-3-oxo-4-hexenoyl-CoA + NADH + H+ (R08094, EC 1.1.1.35). Catalysed by 3-hydroxyacyl-CoA dehydrogenase / enoyl-CoA hydratase / 3-hydroxybutyryl-CoA epimerase: yfcX; 3-hydroxyacyl-CoA dehydrogenase / enoyl-CoA hydratase / 3-hydroxybutyryl-CoA epimerase / enoyl-CoA isomerase: fadB.
5-Methyl-3-oxo-4-hexenoyl-CoA => 3-Methylcrotonyl-CoA. 5-Methyl-3-oxo-4-hexenoyl-CoA + CoA <=> 3-Methylcrotonyl-CoA + Acetyl-CoA (R08095, EC 2.3.1.16). Catalysed by acetyl-CoA acyltransferase: fadA, yfcY.
cis-2-Methyl-5-isopropylhexa-2,5-dienoyl-CoA => 3-Hydroxy-2,6-dimethyl-5-methylene-heptanoyl-CoA. cis-2-Methyl-5-isopropylhexa-2,5-dienoyl-CoA + H2O <=> 3-Hydroxy-2,6-dimethyl-5-methylene-heptanoyl-CoA (R06411, EC 4.2.1.17). Catalysed by enoyl-CoA hydratase: paaF; 3-hydroxyacyl-CoA dehydrogenase / enoyl-CoA hydratase / 3-hydroxybutyryl-CoA epimerase: yfcX; 3-hydroxyacyl-CoA dehydrogenase / enoyl-CoA hydratase / 3-hydroxybutyryl-CoA epimerase / enoyl-CoA isomerase: fadB.
trans-2-Methyl-5-isopropylhexa-2,5-dienoyl-CoA => 3-Hydroxy-2,6-dimethyl-5-methylene-heptanoyl-CoA. trans-2-Methyl-5-isopropylhexa-2,5-dienoyl-CoA + H2O <=> 3-Hydroxy-2,6-dimethyl-5-methylene-heptanoyl-CoA (R06412, EC 4.2.1.17). Catalysed by enoyl-CoA hydratase: paaF; 3-hydroxyacyl-CoA dehydrogenase / enoyl-CoA hydratase / 3-hydroxybutyryl-CoA epimerase: yfcX; 3-hydroxyacyl-CoA dehydrogenase / enoyl-CoA hydratase / 3-hydroxybutyryl-CoA epimerase / enoyl-CoA isomerase: fadB.
